L-alanine degradation II (to D-lactate) in an organism or community that the file does not name
Subsystem of Core_model_1_0_0_alpha (Subasree514/Flux_Simulations), a genome-scale metabolic model of an organism or community that the file does not name. It holds 4 reactions.

- 2-KETOGLUTARATE + L-ALPHA-ALANINE ⇌ L-Glutamate + Pyruvate in the cytoplasm. ALANINE-AMINOTRANSFERASE-RXN:Alanine aminotransferase (EC 2.6.1.2), no gene assigned.
- L-ALPHA-ALANINE + 2-KETOGLUTARATE ⇌ L-Glutamate + Pyruvate in the peroxisome. ALANINE-AMINOTRANSFERASE-RXN:Alanine aminotransferase (EC 2.6.1.2), no gene assigned.
- 2-KETOGLUTARATE + L-ALPHA-ALANINE ⇌ Pyruvate + L-Glutamate in the mitochondrion. ALANINE-AMINOTRANSFERASE-RXN:Alanine aminotransferase (EC 2.6.1.2), no gene assigned.
- L-Glutamate + NAD + H2O → H+ + 2-KETOGLUTARATE + NH3 + NADH in the mitochondrion. GLUTAMATE-DEHYDROGENASE-RXN:Glutamate dehydrogenase (EC 1.4.1.2), no gene assigned.